Pathway: Pantothenate and CoA biosynthesis - Corynebacterium diphtheriae NCTC 13129
KEGG pathway cdi00770
Organism: Corynebacterium diphtheriae NCTC 13129 (Prokaryotes > Bacteria > Actinomycetota > Corynebacterium)
Projected from a reference pathway through KEGG orthologs, so not all of it need apply to this organism.
Class: Metabolism > Metabolism of cofactors and vitamins

Coenzyme A biosynthesis, pantothenate => CoA (module M00120, complete in this genome)
Step 1: Pantothenate => D-4'-Phosphopantothenate. ATP + Pantothenate <=> ADP + D-4'-Phosphopantothenate (R03018, EC 2.7.1.33). Catalysed by type I pantothenate kinase: coaA (DIP0931).
Step 2: D-4'-Phosphopantothenate => (R)-4'-Phosphopantothenoyl-L-cysteine. CTP + D-4'-Phosphopantothenate + L-Cysteine <=> CMP + Diphosphate + (R)-4'-Phosphopantothenoyl-L-cysteine (R04231, EC 6.3.2.5). Catalysed by phosphopantothenoylcysteine decarboxylase / phosphopantothenate---cysteine ligase: dfp (DIP1326).
Step 3: (R)-4'-Phosphopantothenoyl-L-cysteine => Pantetheine 4'-phosphate. (R)-4'-Phosphopantothenoyl-L-cysteine <=> Pantetheine 4'-phosphate + CO2 (R03269, EC 4.1.1.36). Catalysed by phosphopantothenoylcysteine decarboxylase / phosphopantothenate---cysteine ligase: dfp.
Step 4: Pantetheine 4'-phosphate <=> Dephospho-CoA. ATP + Pantetheine 4'-phosphate <=> Diphosphate + Dephospho-CoA (R03035, EC 2.7.7.3). Catalysed by pantetheine-phosphate adenylyltransferase: coaD (DIP1139).
Step 5: Dephospho-CoA => CoA. ATP + Dephospho-CoA <=> ADP + CoA (R00130, EC 2.7.1.24). Catalysed by dephospho-CoA kinase: coaE (DIP1152).

Pantothenate biosynthesis, valine/L-aspartate => pantothenate (module M00119, partly present)
Step 1: L-Valine <=> 3-Methyl-2-oxobutanoic acid. L-Valine + 2-Oxoglutarate <=> 3-Methyl-2-oxobutanoic acid + L-Glutamate (R01214, EC 2.6.1.42). Catalysed by branched-chain amino acid aminotransferase: ilvE (DIP1636).
Step 2: 3-Methyl-2-oxobutanoic acid => 2-Dehydropantoate. 5,10-Methylenetetrahydrofolate + 3-Methyl-2-oxobutanoic acid + H2O <=> Tetrahydrofolate + 2-Dehydropantoate (R01226, EC 2.1.2.11). Catalysed by 3-methyl-2-oxobutanoate hydroxymethyltransferase: panB (DIP2358).
Step 3: 2-Dehydropantoate <=> (R)-Pantoate. (R)-Pantoate + NADP+ <=> 2-Dehydropantoate + NADPH + H+ (R02472, EC 1.1.1.169). Catalysed by 2-dehydropantoate 2-reductase: DIP0950.
Step 4: New starting compound: L-Aspartate => beta-Alanine. Reaction R00489. No gene is listed for this step.
Step 5: (R)-Pantoate + beta-Alanine => Pantothenate. ATP + (R)-Pantoate + beta-Alanine <=> AMP + Diphosphate + Pantothenate (R02473, EC 6.3.2.1). Catalysed by pantoate--beta-alanine ligase: DIP1993, panC (DIP2357).

Further reactions
* CoA + Apo-[acyl-carrier protein] => Acyl-carrier protein + Adenosine 3',5'-bisphosphate. CoA + Apo-[acyl-carrier protein] <=> Adenosine 3',5'-bisphosphate + Acyl-carrier protein (R01625, EC 2.7.8.7). Catalysed by holo-[acyl-carrier protein] synthase: ppt1 (DIP1845).
* Pyruvate => (S)-2-Acetolactate. (S)-2-Acetolactate + CO2 <=> 2 Pyruvate (R00226, EC 2.2.1.6). Catalysed by acetolactate synthase I/II/III large subunit: ilvB (DIP1098); acetolactate synthase I/III small subunit: ilvH (DIP1099).
* (S)-2-Acetolactate => (R)-2,3-Dihydroxy-3-methylbutanoate. (R)-2,3-Dihydroxy-3-methylbutanoate + NADP+ <=> (S)-2-Acetolactate + NADPH + H+ (R04439, EC 1.1.1.86). Catalysed by ketol-acid reductoisomerase: ilvC (DIP1100).
* (R)-2,3-Dihydroxy-3-methylbutanoate => 3-Methyl-2-oxobutanoic acid. (R)-2,3-Dihydroxy-3-methylbutanoate <=> 3-Methyl-2-oxobutanoic acid + H2O (R04441, EC 4.2.1.9). Catalysed by dihydroxy-acid dehydratase: ilvD (DIP1096).
* Pantetheine => Pantetheine 4'-phosphate. ATP + Pantetheine <=> ADP + Pantetheine 4'-phosphate (R02971, EC 2.7.1.33). Catalysed by type I pantothenate kinase: coaA.
* N-((R)-Pantothenoyl)-L-cysteine => (R)-4'-Phosphopantothenoyl-L-cysteine. ATP + N-((R)-Pantothenoyl)-L-cysteine <=> ADP + (R)-4'-Phosphopantothenoyl-L-cysteine (R04391, EC 2.7.1.33). Catalysed by type I pantothenate kinase: coaA.

Modules complete in this genome
* Valine/isoleucine biosynthesis, pyruvate => valine / 2-oxobutanoate => isoleucine (M00019)
* Coenzyme A biosynthesis, pantothenate => CoA (M00120)
